Cardiolipin Biosynthesis CL(12:0/i-19:0/21:0/i-24:0) (SMP0269110)

Organism: Mus musculus
Category: Metabolite Pathway / Metabolic

Summary:
Cardiolipin (CL) is an important component of the inner mitochondrial membrane where it constitutes about 20% of the total lipid composition. It is essential for the optimal function of numerous enzymes that are involved in mitochondrial energy metabolism (Wikipedia). Cardiolipin biosynthesis occurs mainly in the mitochondria, but there also exists an alternative synthesis route for CDP-diacylglycerol that takes place in the endoplasmic reticulum. This second route may supplement this pathway. All membrane-localized enzymes are coloured dark green in the image. First, dihydroxyacetone phosphate (or glycerone phosphate) from glycolysis is used by the cytosolic enzyme glycerol-3-phosphate dehydrogenase [NAD(+)] to synthesize sn-glycerol 3-phosphate. Second, the mitochondrial outer membrane enzyme glycerol-3-phosphate acyltransferase esterifies an acyl-group to the sn-1 position of sn-glycerol 3-phosphate to form 1-acyl-sn-glycerol 3-phosphate (lysophosphatidic acid or LPA). Third, the enzyme 1-acyl-sn-glycerol-3-phosphate acyltransferase converts LPA into phosphatidic acid (PA or 1,2-diacyl-sn-glycerol 3-phosphate) by esterifying an acyl-group to the sn-2 position of the glycerol backbone. PA is then transferred to the inner mitochondrial membrane to continue cardiolipin synthesis. Fourth, magnesium-dependent phosphatidate cytidylyltransferase catalyzes the conversion of PA into CDP-diacylglycerol. Fifth, CDP-diacylglycerol--glycerol-3-phosphate 3-phosphatidyltransferase synthesizes phosphatidylglycerophosphate (PGP). Sixth, phosphatidylglycerophosphatase and protein-tyrosine phosphatase dephosphorylates PGP to form phosphatidylglycerol (PG). Last, cardiolipin synthase catalyzes the synthesis of cardiolipin by transferring a phosphatidyl group from a second CDP-diacylglycerol to PG. It requires a divalent metal cation cofactor.

References:
PMID 3027100, PMID 3755721, PMID 3015943, PMID 1721057, PMID 16682971, PMID 16141072